SwH2_transposed_filled_constrained (YahyaFarooqi/AntiGEM): Cell Envelope Biosynthesis
Organism: Bacillus subtilis subsp. subtilis str. 168
17 reactions and 18 genes.
The model file names no subsystems; reactions are grouped by the subsystem or pathway that their identifiers have in BiGG, VMH, KEGG or MetaCyc, so a group may be only a fragment of its pathway.

1. D-alanine-D-alanine ligase (reversible), EC 6.3.2.4
   2 D-Alanine + ATP ⇌ ADP + D-Alanyl-D-alanine + H+ + Phosphate  (cytosol)
   Genes: ddlA

2. UDP-N-acetylmuramoyl-L-alanyl-D-glutamyl-meso-2,6-diaminopimeloyl-D-alanyl-D-alanine synthetase, EC 6.3.2.10
   D-Alanyl-D-alanine + ATP + UDP-N-acetylmuramoyl-L-alanyl-D-gamma-glutamyl-meso-2,6-diaminopimelate → ADP + H+ + Phosphate + UDP-N-acetylmuramoyl-L-alanyl-D-glutamyl-meso-2,6-diaminopimeloyl-D-alanyl-D-alanine  (cytosol)
   Genes: murF

3. Phospho-N-acetylmuramoyl-pentapeptide-transferase (meso-2,6-diaminopimelate), EC 2.7.8.13
   Undecaprenyl phosphate + UDP-N-acetylmuramoyl-L-alanyl-D-glutamyl-meso-2,6-diaminopimeloyl-D-alanyl-D-alanine → Undecaprenyl-diphospho-N-acetylmuramoyl-L-alanyl-D-glutamyl-meso-2,6-diaminopimeloyl-D-alanyl-D-alanine + UMP  (cytosol)
   Genes: mraY

4. UDP-N-acetylglucosamine-N-acetylmuramyl-(pentapeptide)pyrophosphoryl-undecaprenol N-acetylglucosamine transferase, EC 2.4.1.227
   UDP-N-acetyl-D-glucosamine + Undecaprenyl-diphospho-N-acetylmuramoyl-L-alanyl-D-glutamyl-meso-2,6-diaminopimeloyl-D-alanyl-D-alanine → H+ + Undecaprenyl-diphospho-N-acetylmuramoyl-(N-acetylglucosamine)-L-ala-D-glu-meso-2,6-diaminopimeloyl-D-ala-D-ala + UDP  (cytosol)
   Genes: murG

5. Glucosamine-1-phosphate N-acetyltransferase, EC 2.3.1.4, 2.3.1.157
   Acetyl-CoA + D-Glucosamine 1-phosphate ⇌ N-Acetyl-D-glucosamine 1-phosphate + Coenzyme A + H+  (cytosol)
   Genes: glmU

6. UDP-N-acetylglucosamine diphosphorylase, EC 2.7.7.23
   N-Acetyl-D-glucosamine 1-phosphate + H+ + UTP ⇌ Diphosphate + UDP-N-acetyl-D-glucosamine  (cytosol)
   Genes: glmU

7. UDP-N-acetylglucosamine 2-epimerase, EC 5.1.3.14
   UDP-N-acetyl-D-glucosamine ⇌ UDP-N-acetyl-D-mannosamine  (cytosol)
   Genes: mnaA

8. UDP-N-acetylglucosamine 1-carboxyvinyltransferase, EC 2.5.1.7
   Phosphoenolpyruvate + UDP-N-acetyl-D-glucosamine → Phosphate + UDP-N-acetyl-3-O-(1-carboxyvinyl)-D-glucosamine  (cytosol)
   Genes: murAA or murAB

9. UDP-N-acetylenolpyruvoylglucosamine reductase, EC 1.3.1.98
   H+ + Nicotinamide adenine dinucleotide phosphate - reduced + UDP-N-acetyl-3-O-(1-carboxyvinyl)-D-glucosamine → Nicotinamide adenine dinucleotide phosphate + UDP-N-acetylmuramate  (cytosol)
   Genes: murB

10. UDP-N-acetylmuramoyl-L-alanine synthetase, EC 6.3.2.8
   L-Alanine + ATP + UDP-N-acetylmuramate → ADP + H+ + Phosphate + UDP-N-acetylmuramoyl-L-alanine  (cytosol)
   Genes: murC

11. UDP-N-acetylmuramoyl-L-alanyl-D-glutamate synthetase, EC 6.3.2.9
   ATP + D-Glutamate + UDP-N-acetylmuramoyl-L-alanine → ADP + H+ + Phosphate + UDP-N-acetylmuramoyl-L-alanyl-D-glutamate  (cytosol)
   Genes: murD

12. UDP-N-acetylmuramoyl-L-alanyl-D-glutamyl-meso-2,6-diaminopimelate synthetase, EC 6.3.2.13
   Meso-2,6-Diaminoheptanedioate + ATP + UDP-N-acetylmuramoyl-L-alanyl-D-glutamate → ADP + H+ + Phosphate + UDP-N-acetylmuramoyl-L-alanyl-D-gamma-glutamyl-meso-2,6-diaminopimelate  (cytosol)
   Genes: murE

13. UTP-glucose-1-phosphate uridylyltransferase (irreversible), EC 2.7.7.9, 2.7.7.64
   D-Glucose 1-phosphate + H+ + UTP ⇌ Diphosphate + UDPglucose  (cytosol)
   Genes: gtaB

14. Glutamate racemase, EC 5.1.1.3
   D-Glutamate ⇌ L-Glutamate  (cytosol)
   Genes: murI or rcmE

15. Glutamine-fructose-6-phosphate transaminase, EC 2.6.1.16
   D-Fructose 6-phosphate + L-Glutamine → D-Glucosamine 6-phosphate + L-Glutamate  (cytosol)
   Genes: glmS

16. Phosphoglucosamine mutase, EC 5.4.2.10
   D-Glucosamine 1-phosphate ⇌ D-Glucosamine 6-phosphate  (cytosol)
   Genes: glmM

17. Undecaprenyl-diphosphatase
   H2O + Undecaprenyl diphosphate → H+ + Phosphate + Undecaprenyl phosphate  (cytosol)
   Genes: uppP